KBase model GCF_900078695.1: Reactions with no subsystem (part 2 of 2)
Organism: Bordetella trematum
217 reactions and 232 genes.

reaction | equation | compartment | EC | gene rule | PMID
8-methyl-3-oxo-decanoyl-ACP:NADP+ oxidoreductase | NADPH + H+ + 8-methyl-3-oxo-decanoyl-ACP <-> NADP + 8-methyl-3-hydroxy-decanoyl-ACP | cytosol | 1.1.1.0 | A6744_RS07200 and A6744_RS01345 and A6744_RS10410 and A6744_RS09415 and A6744_RS09660 and A6744_RS09560 and A6744_RS03275 and A6744_RS08205 and A6744_RS09350 and A6744_RS08685 and A6744_RS12620 and A6744_RS03960 and A6744_RS10330 and A6744_RS11825 and A6744_RS10650 and A6744_RS16065 and A6744_RS00870 | -
8-methyl-3-hydroxy-decanoyl-ACP hydro-lyase | 8-methyl-3-hydroxy-decanoyl-ACP -> H2O + 8-methyl-trans-dec-2-enoyl-ACP | cytosol | 4.2.1.0 | - | -
8-methyl-trans-dec-2-enoyl-ACP:NAD+ oxidoreductase (A-specific) | NADH + H+ + 8-methyl-trans-dec-2-enoyl-ACP -> NAD + 8-methyl-decanoyl-ACP | cytosol | 1.3.1.0 | A6744_RS03015 | -
8-methyl-decanoyl-ACP:malonyl-[acyl-carrier-protein] C-acyltransferase (decarboxylating) | Malonyl-acyl-carrierprotein- + 8-methyl-decanoyl-ACP -> CO2 + ACP + 10-methyl-3-oxo-dodecanoyl-ACP | cytosol | 2.3.1.0 | A6744_RS09095 and A6744_RS12610 and A6744_RS12630 and A6744_RS04075 | -
10-methyl-3-oxo-dodecanoyl-ACP:NADP+ oxidoreductase | NADPH + H+ + 10-methyl-3-oxo-dodecanoyl-ACP <-> NADP + 10-methyl-3-hydroxy-dodecanoyl-ACP | cytosol | 1.1.1.0 | A6744_RS07200 and A6744_RS01345 and A6744_RS03275 and A6744_RS10410 and A6744_RS09415 and A6744_RS09660 and A6744_RS09560 and A6744_RS09350 and A6744_RS08685 and A6744_RS12620 and A6744_RS10650 and A6744_RS03960 and A6744_RS10330 and A6744_RS11825 and A6744_RS08205 and A6744_RS16065 and A6744_RS00870 | -
10-methyl-3-hydroxy-dodecanoyl-ACP hydro-lyase | 10-methyl-3-hydroxy-dodecanoyl-ACP -> H2O + 10-methyl-trans-dodec-2-enoyl-ACP | cytosol | 4.2.1.0 | - | -
10-methyl-trans-dodec-2-enoyl-ACP:NAD+ oxidoreductase (A-specific) | NADH + H+ + 10-methyl-trans-dodec-2-enoyl-ACP -> NAD + 10-methyl-dodecanoyl-ACP | cytosol | 1.3.1.0 | A6744_RS03015 | -
10-methyl-dodecanoyl-ACP:malonyl-[acyl-carrier-protein] C-acyltransferase (decarboxylating) | Malonyl-acyl-carrierprotein- + 10-methyl-dodecanoyl-ACP -> CO2 + ACP + 12-methyl-3-oxo-tetra-decanoyl-ACP | cytosol | 2.3.1.0 | A6744_RS09095 and A6744_RS12610 and A6744_RS12630 and A6744_RS04075 | -
12-methyl-3-oxo-tetra-decanoyl-ACP:NADP+ oxidoreductase | NADPH + H+ + 12-methyl-3-oxo-tetra-decanoyl-ACP <-> NADP + 12-methyl-3-hydroxy-tetra-decanoyl-ACP | cytosol | 1.1.1.0 | A6744_RS07200 and A6744_RS01345 and A6744_RS03275 and A6744_RS09415 and A6744_RS09660 and A6744_RS09560 and A6744_RS10410 and A6744_RS09350 and A6744_RS08685 and A6744_RS10650 and A6744_RS12620 and A6744_RS03960 and A6744_RS10330 and A6744_RS11825 and A6744_RS08205 and A6744_RS16065 and A6744_RS00870 | -
12-methyl-3-hydroxy-tetra-decanoyl-ACP hydro-lyase | 12-methyl-3-hydroxy-tetra-decanoyl-ACP -> H2O + 12-methyl-trans-tetra-dec-2-enoyl-ACP | cytosol | 4.2.1.0 | - | -
12-methyl-trans-tetra-dec-2-enoyl-ACP:NAD+ oxidoreductase (A-specific) | NADH + H+ + 12-methyl-trans-tetra-dec-2-enoyl-ACP -> NAD + 12-methyl-tetra-decanoyl-ACP | cytosol | 1.3.1.0 | A6744_RS03015 | -
12-methyl-tetra-decanoyl-ACP:malonyl-[acyl-carrier-protein] C-acyltransferase (decarboxylating) | Malonyl-acyl-carrierprotein- + 12-methyl-tetra-decanoyl-ACP -> CO2 + ACP + 14-methyl-3-oxo-hexa-decanoyl-ACP | cytosol | 2.3.1.0 | A6744_RS09095 and A6744_RS12610 and A6744_RS12630 and A6744_RS04075 | -
14-methyl-3-oxo-hexa-decanoyl-ACP:NADP+ oxidoreductase | NADPH + H+ + 14-methyl-3-oxo-hexa-decanoyl-ACP <-> NADP + 14-methyl-3-hydroxy-hexa-decanoyl-ACP | cytosol | 1.1.1.0 | A6744_RS07200 and A6744_RS01345 and A6744_RS03275 and A6744_RS09415 and A6744_RS10410 and A6744_RS09560 and A6744_RS09660 and A6744_RS09350 and A6744_RS08685 and A6744_RS12620 and A6744_RS10650 and A6744_RS03960 and A6744_RS10330 and A6744_RS11825 and A6744_RS08205 and A6744_RS16065 and A6744_RS00870 | -
14-methyl-3-hydroxy-hexa-decanoyl-ACP hydro-lyase | 14-methyl-3-hydroxy-hexa-decanoyl-ACP -> H2O + 14-methyl-trans-hexa-dec-2-enoyl-ACP | cytosol | 4.2.1.0 | - | -
14-methyl-trans-hexa-dec-2-enoyl-ACP:NAD+ oxidoreductase (A-specific) | NADH + H+ + 14-methyl-trans-hexa-dec-2-enoyl-ACP -> NAD + 14-methyl-hexa-decanoyl-ACP | cytosol | 1.3.1.0 | A6744_RS03015 | -
anteisoheptadecanoyl-lipoteichoic acid synthesis (n=24), linked, N-acetylglucosamine substituted | 24 UDP-N-acetylglucosamine + Anteisoheptadecanoyllipoteichoic acid (n=24), linked, unsubstituted <-> 24 UDP + Anteisoheptadecanoyllipoteichoic acid (n=24), linked, N-acetyl-D-glucosamine | cytosol | 2.7.8.- | A6744_RS06540 and A6744_RS08850 | -
citrate hydroxymutase | Citrate <-> Isocitrate | cytosol | 4.2.1.3 | A6744_RS00065 and A6744_RS11895 and A6744_RS00050 | -
DNA replication | -> DNA replication | cytosol | - | A6744_RS05870 and A6744_RS18595 and A6744_RS03880 and A6744_RS20630 and A6744_RS16645 and A6744_RS19720 and A6744_RS12360 and A6744_RS19235 and A6744_RS05875 and A6744_RS05880 and A6744_RS12370 and A6744_RS20060 and A6744_RS18930 and A6744_RS13555 and A6744_RS04545 and A6744_RS19940 and A6744_RS19950 | -
rxn12008 | Isopentenyldiphosphate + all-trans-Heptaprenyl diphosphate -> PPi + H+ + Farnesylfarnesylgeraniol | cytosol | 2.5.1.- | A6744_RS07380 | -
aminopeptidase | H2O + gly-asp-L <-> Glycine + L-Aspartate | cytosol | 3.4.13.18 | (A6744_RS16800 and A6744_RS16620) or A6744_RS12700 or A6744_RS18275 or A6744_RS12825 or A6744_RS12825 | -
Gly-Phe aminopeptidase | H2O + Gly-Phe <-> Glycine + L-Phenylalanine | cytosol | 3.4.11.2 | (A6744_RS16800 and A6744_RS16620) or A6744_RS12700 or A6744_RS18275 or A6744_RS12825 or A6744_RS12825 | -
aminopeptidase | H2O + L-alanylglycine <-> Glycine + L-Alanine | cytosol | 3.4.13.18 | (A6744_RS16800 and A6744_RS16620) or A6744_RS12700 or A6744_RS18275 or A6744_RS12825 or A6744_RS12825 | -
Gly-Try aminopeptidase | H2O + Gly-Tyr <-> Glycine + L-Tyrosine | cytosol | 3.4.11.2 | (A6744_RS16800 and A6744_RS16620) or A6744_RS12700 or A6744_RS18275 or A6744_RS12825 or A6744_RS12825 | -
aminopeptidase | H2O + Gly-Gln <-> Glycine + L-Glutamine | cytosol | 3.4.13.18 | (A6744_RS16800 and A6744_RS16620) or A6744_RS12700 or A6744_RS18275 or A6744_RS12825 or A6744_RS12825 | -
Gly-Cys aminopeptidase | H2O + Gly-Cys <-> Glycine + L-Cysteine | cytosol | 3.4.11.2 | (A6744_RS16800 and A6744_RS16620) or A6744_RS12700 or A6744_RS18275 or A6744_RS12825 or A6744_RS12825 | -
methionyl aminopeptidase | H2O + gly-glu-L <-> L-Glutamate + Glycine | cytosol | - | (A6744_RS16800 and A6744_RS16620) or A6744_RS12700 or A6744_RS18275 or A6744_RS12825 or A6744_RS12825 | -
10-Formyltetrahydrofolate:L-glutamate ligase (ADP-forming) | ATP + L-Glutamate + 10-Formyltetrahydrofolate -> ADP + Phosphate + H+ + 10-Formyl-THF-L-glutamate | cytosol | 6.3.2.12, 6.3.2.17 | A6744_RS16830 | -
methionyl aminopeptidase | H2O + ala-L-glu-L <-> L-Glutamate + L-Alanine | cytosol | - | (A6744_RS16800 and A6744_RS16620) or A6744_RS12700 or A6744_RS18275 or A6744_RS12825 or A6744_RS12825 | -
4-Hydroxy-L-glutamate:2-oxoglutarate aminotransferase | 2-Oxoglutarate + 4-Hydroxy-L-glutamate <-> L-Glutamate + 4-Hydroxy-2-oxoglutarate | cytosol | 2.6.1.23 | A6744_RS14815 and A6744_RS14540 and A6744_RS06010 and A6744_RS19660 and A6744_RS03255 and A6744_RS15960 and A6744_RS01275 and A6744_RS08680 and A6744_RS11455 | -
gamma-glutamyltranspeptidase family protein | L-Glutamate + H+ + L-3-Cyanoalanine -> H2O + CO2 + gamma-Glutamyl-3-aminopropiononitrile | cytosol | 2.3.2.2 | A6744_RS10870 and A6744_RS17235 and A6744_RS20515 and A6744_RS02025 and A6744_RS18720 and A6744_RS10305 and A6744_RS09680 | -
methionyl aminopeptidase | H2O + ala-L-Thr-L <-> L-Alanine + L-Threonine | cytosol | - | (A6744_RS16800 and A6744_RS16620) or A6744_RS12700 or A6744_RS18275 or A6744_RS12825 or A6744_RS12825 | -
aminopeptidase | H2O + Ala-Gln <-> L-Alanine + L-Glutamine | cytosol | 3.4.13.18 | (A6744_RS16800 and A6744_RS16620) or A6744_RS12700 or A6744_RS18275 or A6744_RS12825 or A6744_RS12825 | -
aminopeptidase | H2O + ala-L-asp-L <-> L-Alanine + L-Aspartate | cytosol | 3.4.13.18 | (A6744_RS16800 and A6744_RS16620) or A6744_RS12700 or A6744_RS18275 or A6744_RS12825 or A6744_RS12825 | -
aminopeptidase | H2O + Ala-His <-> L-Alanine + L-Histidine | cytosol | 3.4.13.18 | (A6744_RS16800 and A6744_RS16620) or A6744_RS12700 or A6744_RS18275 or A6744_RS12825 or A6744_RS12825 | -
methionyl aminopeptidase | H2O + H+ + met-L-ala-L <-> L-Alanine + L-Methionine | cytosol | - | (A6744_RS16800 and A6744_RS16620) or A6744_RS12700 or A6744_RS18275 or A6744_RS12825 or A6744_RS12825 | -
aminopeptidase | H2O + Gly-Met <-> Glycine + L-Methionine | cytosol | 3.4.13.18 | (A6744_RS16800 and A6744_RS16620) or A6744_RS12700 or A6744_RS18275 or A6744_RS12825 or A6744_RS12825 | -
Gly-Leu aminopeptidase | H2O + Gly-Leu <-> Glycine + L-Leucine | cytosol | 3.4.11.2 | (A6744_RS16800 and A6744_RS16620) or A6744_RS12700 or A6744_RS18275 or A6744_RS12825 or A6744_RS12825 | -
methionyl aminopeptidase | H2O + gly-asn-L <-> Glycine + L-Asparagine | cytosol | - | (A6744_RS16800 and A6744_RS16620) or A6744_RS12700 or A6744_RS18275 or A6744_RS12825 or A6744_RS12825 | -
Methyltransferase | S-Adenosyl-homocysteine + H+ + 5-Methyltetrahydropteroyltri-L-glutamate <-> S-Adenosyl-L-methionine + Tetrahydropteroyltri-L-glutamate | cytosol | 2.1.1.- | A6744_RS19590 and A6744_RS14025 | -
Spermidine synthase | S-Adenosyl-L-methionine + Putrescine -> CO2 + 5-Methylthioadenosine + Spermidine | cytosol | - | - | -
S-Adenosyl-L-methionine hydrolase | H+ + 5-Methylthioadenosine + L-Homoserine -> H2O + S-Adenosyl-L-methionine | cytosol | 3.3.1.2 | - | -
NAD kinase (dTTP) | NAD + TTP <-> NADP + H+ + dTDP | cytosol | 2.7.1.23 | A6744_RS01230 | -
palmitoyl-lipoteichoic acid synthesis (n=24), linked, N-acetylglucosamine substituted | 24 UDP-N-acetylglucosamine + Palmitoyllipoteichoic acid (n=24), linked, unsubstituted <-> 24 UDP + Palmitoyllipoteichoic acid (n=24), linked, N-acetyl-D-glucosamine | cytosol | 2.7.8.- | A6744_RS06540 and A6744_RS08850 | -
methionyl aminopeptidase | H2O + gly-pro-L -> Glycine + L-Proline | cytosol | - | (A6744_RS16800 and A6744_RS16620) or A6744_RS12700 or A6744_RS18275 or A6744_RS12825 or A6744_RS12825 | -
(S)-2-methylbutanoyl-CoA:oxygen 2,3-oxidoreductase | O2 + 2 2-Methylbutyryl-CoA -> 2 H2O + 2 Tiglyl-CoA | cytosol | 1.3.99.2 | A6744_RS19525 or (A6744_RS04465 and A6744_RS20530 and A6744_RS16365 and A6744_RS03665 and A6744_RS05395 and A6744_RS16370 and A6744_RS05660 and A6744_RS02290 and A6744_RS07985 and A6744_RS06465) | -
FACOAL150(anteiso) | ATP + CoA + fa4 -> PPi + AMP + fa4coa | cytosol | 6.2.1.3 | A6744_RS11580 and A6744_RS07070 and A6744_RS02560 and A6744_RS16310 and A6744_RS09435 and A6744_RS20490 and A6744_RS07190 and A6744_RS06450 and A6744_RS10640 and A6744_RS16195 and A6744_RS01325 and A6744_RS20365 and A6744_RS07960 and A6744_RS02160 | -
anteisopentadecanoyl-lipoteichoic acid synthesis (n=24), linked, N-acetylglucosamine substituted | 24 UDP-N-acetylglucosamine + Anteisopentadecanoyllipoteichoic acid (n=24), linked, unsubstituted <-> 24 UDP + Anteisopentadecanoyllipoteichoic acid (n=24), linked, N-acetyl-D-glucosamine | cytosol | 2.7.8.- | A6744_RS06540 and A6744_RS08850 | -
NCAIR synthetase and NCAIR mutase | ATP + H2CO3 + AIR -> ADP + Phosphate + H+ + 5'-Phosphoribosyl-4-carboxy-5-aminoimidazole | cytosol | - | A6744_RS10905 and A6744_RS10900 | -
14-methyl-trans-pentadec-2-enoyl-ACP:NAD+ oxidoreductase (A-specific) | NADH + H+ + 14-methyl-trans-pentadec-2-enoyl-ACP -> NAD + 14-methyl-pentadecanoyl-ACP | cytosol | 1.3.1.0 | A6744_RS03015 | -
4-amino-5-hydroxymethyl-2-methylpyrimidine synthetase | H2O + AIR <-> 0.5 O2 + Phosphate + H+ + Glycolaldehyde + Toxopyrimidine | cytosol | - | A6744_RS07335 | -
Acetyl-CoA:carbon-dioxide ligase (ADP-forming) | Acetyl-CoA + Carboxybiotin-carboxyl-carrier protein -> Malonyl-CoA + Holo-[carboxylase] | cytosol | 6.4.1.2 | A6744_RS00280 and A6744_RS12545 | -
10-methyl-trans-undec-2-enoyl-ACP:NAD+ oxidoreductase (A-specific) | NADH + H+ + 10-methyl-trans-undec-2-enoyl-ACP -> NAD + 10-methyl-undecanoyl-ACP | cytosol | 1.3.1.0 | A6744_RS03015 | -
10-methyl-undecanoyl-ACP:malonyl-[acyl-carrier-protein] C-acyltransferase (decarboxylating) | Malonyl-acyl-carrierprotein- + 10-methyl-undecanoyl-ACP -> CO2 + ACP + 12-methyl-3-oxo-tridecanoyl-ACP | cytosol | 2.3.1.0 | A6744_RS09095 and A6744_RS12610 and A6744_RS12630 and A6744_RS04075 | -
12-methyl-3-oxo-tridecanoyl-ACP:NADP+ oxidoreductase | NADPH + H+ + 12-methyl-3-oxo-tridecanoyl-ACP <-> NADP + 12-methyl-3-hydroxy-tridecanoyl-ACP | cytosol | 1.1.1.0 | A6744_RS07200 and A6744_RS01345 and A6744_RS03275 and A6744_RS09415 and A6744_RS09660 and A6744_RS09560 and A6744_RS10410 and A6744_RS09350 and A6744_RS08685 and A6744_RS10650 and A6744_RS12620 and A6744_RS03960 and A6744_RS10330 and A6744_RS11825 and A6744_RS08205 and A6744_RS16065 and A6744_RS00870 | -
6-methyl-trans-hept-2-enoyl-ACP:NAD+ oxidoreductase (A-specific) | NADH + H+ + 6-methyl-trans-hept-2-enoyl-ACP -> NAD + 6-methyl-heptanoyl-ACP | cytosol | 1.3.1.0 | A6744_RS03015 | -
6-methyl-heptanoyl-ACP:malonyl-[acyl-carrier-protein] C-acyltransferase (decarboxylating) | Malonyl-acyl-carrierprotein- + 6-methyl-heptanoyl-ACP -> CO2 + ACP + 8-methyl-3-oxo-nonanoyl-ACP | cytosol | 2.3.1.0 | A6744_RS09095 and A6744_RS12610 and A6744_RS12630 and A6744_RS04075 | -
8-methyl-3-oxo-nonanoyl-ACP:NADP+ oxidoreductase | NADPH + H+ + 8-methyl-3-oxo-nonanoyl-ACP <-> NADP + 8-methyl-3-hydroxy-nonanoyl-ACP | cytosol | 1.1.1.0 | A6744_RS07200 and A6744_RS01345 and A6744_RS03275 and A6744_RS10410 and A6744_RS09415 and A6744_RS09660 and A6744_RS09560 and A6744_RS09350 and A6744_RS08685 and A6744_RS12620 and A6744_RS10650 and A6744_RS03960 and A6744_RS10330 and A6744_RS11825 and A6744_RS08205 and A6744_RS16065 and A6744_RS00870 | -
guanylate kinase (GMP:dATP) | H+ + dATP + GMP <-> GDP + dADP | cytosol | - | A6744_RS15550 | -
RNA transcription | -> RNA transcription | cytosol | - | A6744_RS06345 and A6744_RS06955 and A6744_RS06110 and A6744_RS12670 and A6744_RS20045 and A6744_RS19815 and A6744_RS06115 and A6744_RS05890 and A6744_RS19715 | -
Ferrocytochrome-c:oxygen oxidoreductase | O2 + 4 H+ + 4 Cytochrome c2+ <-> 2 H2O + 4 Cytochrome c3+ | cytosol | 1.7.2.1, 1.9.3.1 | A6744_RS00565 or A6744_RS00560 | -
aldehyde dehydrogenase (aminoacetaldehyde, NAD) | H2O + NAD + Aminoacetaldehyde -> NADH + Glycine + 2 H+ | cytosol | - | A6744_RS05775 and A6744_RS10135 and A6744_RS14940 | -
aminopeptidase | H2O + Ala-Leu -> L-Alanine + L-Leucine | cytosol | 3.4.13.18 | (A6744_RS16800 and A6744_RS16620) or A6744_RS12700 or A6744_RS18275 or A6744_RS12825 or A6744_RS12825 | -
FACOAL170(anteiso) | ATP + CoA + fa12 -> PPi + AMP + fa12coa | cytosol | 6.2.1.3 | A6744_RS07190 and A6744_RS11580 and A6744_RS02560 and A6744_RS07070 and A6744_RS09435 and A6744_RS16310 and A6744_RS02160 and A6744_RS06450 and A6744_RS10640 and A6744_RS16195 and A6744_RS01325 and A6744_RS20365 and A6744_RS07960 and A6744_RS20490 | -
2-octaprenyl-6-methoxyphenol hydroxylase | O2 + 2-Octaprenyl-6-methoxyphenol -> H2O + 2-Octaprenyl-6-methoxy-1,4-benzoquinone | cytosol | - | A6744_RS01750 | -
Protein biosynthesis | -> Protein biosynthesis | cytosol | - | A6744_RS00275 and A6744_RS06310 and A6744_RS17775 and A6744_RS03385 and A6744_RS06330 and A6744_RS06290 and A6744_RS02260 and A6744_RS20115 and A6744_RS13525 and A6744_RS17760 and A6744_RS06105 and A6744_RS06150 and A6744_RS03420 and A6744_RS06215 and A6744_RS06185 and A6744_RS06100 and A6744_RS06095 and A6744_RS13235 and A6744_RS18340 and A6744_RS06170 and A6744_RS18805 and A6744_RS16220 and A6744_RS06670 and A6744_RS06270 and A6744_RS19725 and A6744_RS18355 and A6744_RS16795 and A6744_RS01010 and A6744_RS04360 and A6744_RS07370 and A6744_RS18345 and A6744_RS06305 and A6744_RS00290 and A6744_RS06315 and A6744_RS06180 and A6744_RS06155 and A6744_RS06285 and A6744_RS03460 and A6744_RS20585 and A6744_RS08730 and A6744_RS06190 and A6744_RS06200 and A6744_RS12600 and A6744_RS17765 and A6744_RS02255 and A6744_RS19810 and A6744_RS06195 and A6744_RS19825 and A6744_RS01110 and A6744_RS09775 and A6744_RS06280 and A6744_RS06205 and A6744_RS20620 and A6744_RS13820 and A6744_RS07375 and A6744_RS06295 and A6744_RS06340 and A6744_RS06275 and A6744_RS06220 and A6744_RS06300 and A6744_RS20590 and A6744_RS06175 and A6744_RS19785 and A6744_RS05590 and A6744_RS06335 and A6744_RS13430 and A6744_RS07160 and A6744_RS17935 and A6744_RS19835 and A6744_RS06210 and A6744_RS06350 and A6744_RS05885 and A6744_RS04370 and A6744_RS04365 and A6744_RS14335 and A6744_RS17770 and A6744_RS03415 | -
acyl-CoA dehydrogenase (decanoyl-CoA) | NADH + H+ + (2E)-Decenoyl-CoA -> NAD + Decanoyl-CoA | cytosol | - | A6744_RS19525 | -
2-Acetolactate methylmutase | ALCTT <-> 2-Oxo-3-hydroxyisovalerate | cytosol | 5.4.99.3 | A6744_RS01025 | -
3-Oxooctodecanoyl-ACP:malonyl-[acyl-carrier-protein] C-acyltransferase (decarboxylating) | hexadecanoyl-acp + Malonyl-acyl-carrierprotein- -> CO2 + ACP + 3-Oxooctodecanoyl-ACP | cytosol | 2.3.1.0 | A6744_RS09095 and A6744_RS12610 and A6744_RS12630 and A6744_RS04075 | -
3-Hydroxyoctodecanoyl-ACP:NADP+ oxidoreductase | NADPH + H+ + 3-Oxooctodecanoyl-ACP <-> NADP + 3-Hydroxyoctodecanoyl-ACP | cytosol | 1.1.1.0 | A6744_RS07200 and A6744_RS01345 and A6744_RS09415 and A6744_RS10410 and A6744_RS09660 and A6744_RS09560 and A6744_RS03275 and A6744_RS08205 and A6744_RS09350 and A6744_RS08685 and A6744_RS12620 and A6744_RS03960 and A6744_RS10330 and A6744_RS11825 and A6744_RS10650 and A6744_RS16065 and A6744_RS00870 | -
isopentadecanoyl-lipoteichoic acid synthesis (n=24), linked, N-acetylglucosamine substituted | 24 UDP-N-acetylglucosamine + Isopentadecanoyllipoteichoic acid (n=24), linked, unsubstituted <-> 24 UDP + Isopentadecanoyllipoteichoic acid (n=24), linked, N-acetyl-D-glucosamine | cytosol | 2.7.8.- | A6744_RS06540 and A6744_RS08850 | -
rxn04132 | H2O + 5-Hydroxyisourate -> CO2 + H+ + (R)-Allantoin | cytosol | - | - | -
D-mannose-6-phosphate aldose-ketose-isomerase | D-mannose-6-phosphate <-> D-fructose-6-phosphate | cytosol | 5.3.1.8 | A6744_RS17610 and A6744_RS14305 and A6744_RS12045 | -
D-glucose-6-phosphate aldose-ketose-isomerase | D-glucose-6-phosphate <-> D-fructose-6-phosphate | cytosol | 5.3.1.9 | A6744_RS08895 | -
isoheptadecanoyl-lipoteichoic acid synthesis (n=24), linked, N-acetylglucosamine substituted | 24 UDP-N-acetylglucosamine + Isoheptadecanoyllipoteichoic acid (n=24), linked, unsubstituted <-> 24 UDP + Isoheptadecanoyllipoteichoic acid (n=24), linked, N-acetyl-D-glucosamine | cytosol | 2.7.8.- | A6744_RS06540 and A6744_RS08850 | -
FACOAL140(ISO) | ATP + CoA + fa1 -> PPi + AMP + fa1coa | cytosol | 6.2.1.3 | A6744_RS07960 and A6744_RS11580 and A6744_RS07070 and A6744_RS02560 and A6744_RS16310 and A6744_RS09435 and A6744_RS20490 and A6744_RS06450 and A6744_RS10640 and A6744_RS01325 and A6744_RS16195 and A6744_RS20365 and A6744_RS07190 and A6744_RS02160 | -
4-methyl-trans-pent-2-enoyl-ACP:NAD+ oxidoreductase (A-specific) | NADH + H+ + 4-methyl-trans-pent-2-enoyl-ACP -> NAD + 4-methyl-pentanoyl-ACP | cytosol | 1.3.1.0 | A6744_RS03015 | -
4-methyl-pentanoyl-ACP:malonyl-[acyl-carrier-protein] C-acyltransferase (decarboxylating) | Malonyl-acyl-carrierprotein- + 4-methyl-pentanoyl-ACP -> CO2 + ACP + 6-methyl-3-oxo-heptanoyl-ACP | cytosol | 2.3.1.0 | A6744_RS09095 and A6744_RS12610 and A6744_RS12630 and A6744_RS04075 | -
6-methyl-3-oxo-heptanoyl-ACP:NADP+ oxidoreductase | NADPH + H+ + 6-methyl-3-oxo-heptanoyl-ACP <-> NADP + 6-methyl-3-hydroxy-heptanoyl-ACP | cytosol | 1.1.1.0 | A6744_RS07200 and A6744_RS01345 and A6744_RS10410 and A6744_RS09415 and A6744_RS09660 and A6744_RS09560 and A6744_RS03275 and A6744_RS08205 and A6744_RS09350 and A6744_RS08685 and A6744_RS12620 and A6744_RS03960 and A6744_RS10330 and A6744_RS11825 and A6744_RS10650 and A6744_RS16065 and A6744_RS00870 | -
12-methyl-trans-tridec-2-enoyl-ACP:NAD+ oxidoreductase (A-specific) | NADH + H+ + 12-methyl-trans-tridec-2-enoyl-ACP -> NAD + 12-methyl-tridecanoyl-ACP | cytosol | 1.3.1.0 | A6744_RS03015 | -
12-methyl-tridecanoyl-ACP:malonyl-[acyl-carrier-protein] C-acyltransferase (decarboxylating) | Malonyl-acyl-carrierprotein- + 12-methyl-tridecanoyl-ACP -> CO2 + ACP + 14-methyl-3-oxo-pentadecanoyl-ACP | cytosol | 2.3.1.0 | A6744_RS09095 and A6744_RS12610 and A6744_RS12630 and A6744_RS04075 | -
14-methyl-3-oxo-pentadecanoyl-ACP:NADP+ oxidoreductase | NADPH + H+ + 14-methyl-3-oxo-pentadecanoyl-ACP <-> NADP + 14-methyl-3-hydroxy-pentadecanoyl-ACP | cytosol | 1.1.1.0 | A6744_RS07200 and A6744_RS01345 and A6744_RS09415 and A6744_RS10410 and A6744_RS09660 and A6744_RS09560 and A6744_RS03275 and A6744_RS08205 and A6744_RS09350 and A6744_RS08685 and A6744_RS12620 and A6744_RS03960 and A6744_RS10330 and A6744_RS11825 and A6744_RS10650 and A6744_RS16065 and A6744_RS00870 | -
Glycerone phosphate phosphohydrolase (alkaline optimum) | H2O + Glycerone-phosphate -> Phosphate + Glycerone | cytosol | 3.1.3.1, 3.1.3.2 | A6744_RS14685 | -
glycerol-3-phosphate: acyl-coa acyltransferase (16:0) | H+ + Glycerol-3-phosphate + Palmitoyl-CoA -> CoA + 1-hexadecanoyl-sn-glycerol 3-phosphate | cytosol | 2.3.1.15 | A6744_RS12605 and A6744_RS15400 | -
palmitoyl-1-acylglycerol-3-phosphate O-acyltransferase | Palmitoyl-CoA + 1-hexadecanoyl-sn-glycerol 3-phosphate -> CoA + 1,2-dihexadecanoyl-sn-glycerol 3-phosphate | cytosol | 2.3.1.51 | A6744_RS03600 | -
FACOAL170(ISO) | ATP + CoA + fa11 -> PPi + AMP + fa11coa | cytosol | 6.2.1.3 | A6744_RS07960 and A6744_RS11580 and A6744_RS07070 and A6744_RS02560 and A6744_RS09435 and A6744_RS16310 and A6744_RS20490 and A6744_RS06450 and A6744_RS10640 and A6744_RS16195 and A6744_RS01325 and A6744_RS20365 and A6744_RS07190 and A6744_RS02160 | -
stearoyl-lipoteichoic acid synthesis (n=24), linked, N-acetylglucosamine substituted | 24 UDP-N-acetylglucosamine + Stearoyllipoteichoic acid (n=24), linked, unsubstituted <-> 24 UDP + Stearoyllipoteichoic acid (n=24), linked, N-acetyl-D-glucosamine | cytosol | 2.7.8.- | A6744_RS06540 and A6744_RS08850 | -
FACOAL150(ISO) | ATP + CoA + fa3 -> PPi + AMP + fa3coa | cytosol | 6.2.1.3 | A6744_RS11580 and A6744_RS07070 and A6744_RS02560 and A6744_RS16310 and A6744_RS09435 and A6744_RS20490 and A6744_RS07190 and A6744_RS06450 and A6744_RS10640 and A6744_RS16195 and A6744_RS01325 and A6744_RS20365 and A6744_RS07960 and A6744_RS02160 | -
Dihydrolipoamide:NAD+ oxidoreductase | NAD + Dihydrolipoamide <-> NADH + H+ + Lipoamide | cytosol | 1.8.1.4 | (A6744_RS15395 and A6744_RS15450) or A6744_RS13195 | -
isohexadecanoyl-lipoteichoic acid synthesis (n=24), linked, N-acetylglucosamine substituted | 24 UDP-N-acetylglucosamine + Isohexadecanoyllipoteichoic acid (n=24), linked, unsubstituted <-> 24 UDP + Isohexadecanoyllipoteichoic acid (n=24), linked, N-acetyl-D-glucosamine | cytosol | 2.7.8.- | A6744_RS06540 and A6744_RS08850 | -
8-methyl-trans-non-2-enoyl-ACP:NAD+ oxidoreductase (A-specific) | NADH + H+ + 8-methyl-trans-non-2-enoyl-ACP -> NAD + 8-methyl-nonanoyl-ACP | cytosol | 1.3.1.0 | A6744_RS03015 | -
8-methyl-nonanoyl-ACP:malonyl-[acyl-carrier-protein] C-acyltransferase (decarboxylating) | Malonyl-acyl-carrierprotein- + 8-methyl-nonanoyl-ACP -> CO2 + ACP + 10-methyl-3-oxo-undecanoyl-ACP | cytosol | 2.3.1.0 | A6744_RS09095 and A6744_RS12610 and A6744_RS12630 and A6744_RS04075 | -
10-methyl-3-oxo-undecanoyl-ACP:NADP+ oxidoreductase | NADPH + H+ + 10-methyl-3-oxo-undecanoyl-ACP <-> NADP + 10-methyl-3-hydroxy-undecanoyl-ACP | cytosol | 1.1.1.0 | A6744_RS07200 and A6744_RS01345 and A6744_RS09415 and A6744_RS10410 and A6744_RS09660 and A6744_RS09560 and A6744_RS08205 and A6744_RS03275 and A6744_RS09350 and A6744_RS08685 and A6744_RS12620 and A6744_RS03960 and A6744_RS10330 and A6744_RS11825 and A6744_RS10650 and A6744_RS16065 and A6744_RS00870 | -
acyl-CoA dehydrogenase (dodecanoyl-CoA) | NADH + H+ + (2E)-Dodecenoyl-CoA -> NAD + Lauroyl-CoA | cytosol | - | A6744_RS19525 | -
rxn04133 | H2O + 5-Hydroxyisourate -> CO2 + H+ + Allantoin | cytosol | - | - | -
Allantoin amidohydrolase | H2O + Allantoin <-> Allantoate | cytosol | 3.5.2.5 | A6744_RS10920 | -
Acetamide amidohydrolase | H2O + Acetamide -> NH3 + Acetate | cytosol | 3.5.1.4 | A6744_RS16340 | -
myristoyl-lipoteichoic acid synthesis (n=24), linked, N-acetylglucosamine substituted | 24 UDP-N-acetylglucosamine + Myristoyllipoteichoic acid (n=24), linked, unsubstituted <-> 24 UDP + Myristoyllipoteichoic acid (n=24), linked, N-acetyl-D-glucosamine | cytosol | 2.7.8.- | A6744_RS06540 and A6744_RS08850 | -
protein-dithiol:NADP+ oxidoreductase | NADP + Protein dithiol <-> NADPH + H+ + Protein disulfide | cytosol | 1.8.1.8 | A6744_RS06365 and A6744_RS15380 | -
Cystathionine L-homocysteine-lyase (deaminating) | H2O + Cystathionine -> NH3 + Pyruvate + Homocysteine | cytosol | 4.4.1.8 | A6744_RS08195 and A6744_RS05605 and A6744_RS08335 and A6744_RS07465 | -
2-Acetolactate pyruvate-lyase (carboxylating) | TPP + ALCTT <-> Pyruvate + 2-Hydroxyethyl-ThPP | cytosol | 2.2.1.6 | A6744_RS05785 and A6744_RS01035 and A6744_RS01030 | -
(S)-2-Aceto-2-hydroxybutanoate pyruvate-lyase (carboxylating) | 2-Oxobutyrate + 2-Hydroxyethyl-ThPP <-> TPP + 2-Aceto-2-hydroxybutanoate | cytosol | 2.2.1.6 | A6744_RS05785 and A6744_RS01035 and A6744_RS01030 | -
trans-Octodec-2-enoyl-ACP:NAD+ oxidoreductase (A-specific) | NADH + H+ + trans-Octodec-2-enoyl-ACP -> NAD + Octodecanoyl-ACP | cytosol | 1.3.1.0 | A6744_RS03015 | -
2-Methylpropanoyl-CoA:oxygen 2,3-oxidoreductase | O2 + 2 Isobutyryl-CoA -> 2 H2O + 2 Methacrylyl-CoA | cytosol | 1.3.99.2 | A6744_RS04465 and A6744_RS20530 and A6744_RS16365 and A6744_RS03665 and A6744_RS05395 and A6744_RS05660 and A6744_RS16370 and A6744_RS02290 and A6744_RS07985 and A6744_RS06465 | -
isotetradecanoyl-lipoteichoic acid synthesis (n=24), linked, N-acetylglucosamine substituted | 24 UDP-N-acetylglucosamine + Isotetradecanoyllipoteichoic acid (n=24), linked, unsubstituted <-> 24 UDP + Isotetradecanoyllipoteichoic acid (n=24), linked, N-acetyl-D-glucosamine | cytosol | 2.7.8.- | A6744_RS06540 and A6744_RS08850 | -
Adenosine 3',5'-bisphosphate 3'-phosphohydrolase | H2O + Adenosine 3-5-bisphosphate -> Phosphate + AMP | cytosol | 3.1.3.7 | - | -
menaquinone biosynthesis protein-related | 2-Oxoglutarate + H+ + Isochorismate -> CO2 + Pyruvate + SHCHC | cytosol | 2.5.1.64, 4.1.1.71, 4.1.3.- | - | -
peptide-methionine:thioredoxin-disulfide S-oxidoreductase | H2O + trdox + Peptide-L-methionine <-> trdrd + Peptide-L-methionine (R)-S-oxide | cytosol | 1.8.4.12 | A6744_RS12410 | -
hydrogen peroxide reductase (thioredoxin) | H2O2 + trdrd -> 2 H2O + trdox | cytosol | 1.11.1.- | A6744_RS00555 and A6744_RS20705 and A6744_RS19955 and A6744_RS17300 | -